One subsystem of Allomuricauda_algicola (AuReMe/HoloInteract), a genome-scale metabolic model of Flagellimonas algicola: 3 reactions and 8 genes.

1. aspartate-semialdehyde dehydrogenase
   L-aspartate 4-semialdehyde + phosphate + NADP+ <-> L-aspartyl-4-phosphate + NADPH + H+  (cytosol)
   Genes: FGG15_RS13475

2. bifunctional aspartate kinase/homoserine dehydrogenase I
   L-aspartate + ATP -> L-aspartyl-4-phosphate + ADP  (cytosol)
   Genes: (FGG15_RS17270) or (FGG15_RS10970) or (FGG15_RS11045) or (FGG15_RS00620)

3. dihydrodipicolinate synthase family protein
   pyruvate + L-aspartate 4-semialdehyde -> (2S,4S)-4-hydroxy-2,3,4,5-tetrahydrodipicolinate + H2O + H+  (cytosol)
   Genes: (FGG15_RS04525) or (FGG15_RS18025) or (FGG15_RS01695)

Genes: FGG15_RS13475, FGG15_RS17270, FGG15_RS10970, FGG15_RS11045, FGG15_RS00620, FGG15_RS04525, FGG15_RS18025, FGG15_RS01695

Subsystem: dipicolinate biosynthesis